One subsystem of AGORA2 Escherichia coli O157 H7 str 2149, a genome-scale metabolic model of Escherichia coli O157 H7 str 2149, version 2.01: 24 reactions and 26 genes.

1. aconitase (half-reaction A, Citrate hydro-lyase), EC 4.2.1.3
   Citrate ⇌ cis-Aconitate + Water  (cytosol)
   Genes: A4C44_RS23335 or (A4C44_RS14835 and A4C44_RS14835)

2. aconitase (half-reaction B, Isocitrate hydro-lyase), EC 4.2.1.3
   cis-Aconitate + Water ⇌ Isocitrate  (cytosol)
   Genes: A4C44_RS23335 or (A4C44_RS14835 and A4C44_RS14835)

3. isocitrate dehydrogenase NAD irreversible
   Isocitrate + Nicotinamide adenine dinucleotide → 2-Oxoglutarate + Carbon dioxide + Nicotinamide adenine dinucleotide - reduced  (cytosol)

4. isocitrate dehydrogenase (NADP), EC 1.1.1.42
   Isocitrate + Nicotinamide adenine dinucleotide phosphate ⇌ 2-Oxoglutarate + Carbon dioxide + Nicotinamide adenine dinucleotide phosphate - reduced  (cytosol)

5. 2-oxoglutarate dehydrogenase, EC 1.2.4.2
   2-Oxoglutarate + proton + Thiamine diphosphate → 3-Carboxy-1-hydroxypropyl-ThPP + Carbon dioxide  (cytosol)
   Genes: A4C44_RS20075

6. 3-Carboxy-1-hydroxypropyl-ThPP:lipoamide, EC 1.2.4.2
   3-Carboxy-1-hydroxypropyl-ThPP + lipoamide ⇌ S-Succinyldihydrolipoamide + Thiamine diphosphate  (cytosol)
   Genes: A4C44_RS20075

7. Isocitrate lyase, EC 4.1.3.1
   Isocitrate → glyoxylate + Succinate  (cytosol)
   Genes: A4C44_RS26075

8. succinate dehydrogenase, EC 1.3.5.2
   Flavin adenine dinucleotide oxidized + Succinate ⇌ Flavin adenine dinucleotide reduced + Fumarate  (cytosol)
   Genes: A4C44_RS20100 or A4C44_RS20095 or (unknown gene and (A4C44_RS20090 or A4C44_RS25180) and (A4C44_RS20085 or A4C44_RS25185)) or A4C44_RS25195 or A4C44_RS25190

9. fumarate reductase, EC 1.3.99.1
   Fumarate + Menaquinol 8 → Menaquinone 8 + Succinate  (cytosol)
   Genes: (A4C44_RS20090 or A4C44_RS25180) or (A4C44_RS25190 and A4C44_RS25195 and A4C44_RS20100 and unknown genes and A4C44_RS20095) or ((A4C44_RS25185 or A4C44_RS20085) and (A4C44_RS20090 or A4C44_RS25180))

10. Malate dehydrogenase (menaquinone 8 as acceptor), EC 1.1.5.4
   L-malate + Menaquinone 8 → Menaquinol 8 + Oxaloacetate  (cytosol)
   Genes: A4C44_RS08345

11. Malate Dehydrogenase, EC 1.1.1.299, 1.1.1.37
   L-malate + Nicotinamide adenine dinucleotide ⇌ proton + Nicotinamide adenine dinucleotide - reduced + Oxaloacetate  (cytosol)
   Genes: A4C44_RS03050

12. Oxaloacetate synthase, reversible, EC 2.3.3.1, 2.3.3.3, 4.1.3.7
   Citrate + Coenzyme A + proton ⇌ Acetyl-CoA + Water + Oxaloacetate  (cytosol)
   Genes: A4C44_RS20110

13. phosphoenolpyruvate carboxykinase, EC 4.1.1.49
   ATP + Oxaloacetate → ADP + Carbon dioxide + Phosphoenolpyruvate  (cytosol)

14. succinate dehydrogenase (irreversible), EC 1.3.5.2
   Ubiquinone-8 + Succinate → Fumarate + Ubiquinol-8  (cytosol)
   Genes: (A4C44_RS25180 or A4C44_RS20090) or unknown genes and A4C44_RS20095 and A4C44_RS25190 and A4C44_RS25195 and A4C44_RS20100) or ((A4C44_RS25180 or A4C44_RS20090) and (A4C44_RS20085 or A4C44_RS25185))

15. fumarate reductase, EC 1.3.99.1
   2-Demethylmenaquinol 8 + Fumarate → 2-Demethylmenaquinone 8 + Succinate  (cytosol)
   Genes: (A4C44_RS25180 or A4C44_RS20090) or (A4C44_RS20095 and unknown genes and A4C44_RS25195 and A4C44_RS20100 and A4C44_RS25190) or ((A4C44_RS25180 or A4C44_RS20090) and (A4C44_RS20085 or A4C44_RS25185))

16. succinyl-CoA synthetase (ADP-forming), EC 6.2.1.5
   ATP + Coenzyme A + Succinate ⇌ ADP + hydrogenphosphate + Succinyl-CoA  (cytosol)
   Genes: A4C44_RS20065 and A4C44_RS20060

17. succinyl-CoA:enzyme N6-(dihydrolipoyl)lysine S-succinyltransferase, irreversible
   dihydrolipoamide + Succinyl-CoA → S-Succinyldihydrolipoamide + Coenzyme A  (cytosol)
   Genes: A4C44_RS20070

18. fumarate reductase, EC 1.3.99.1
   Fumarate + Ubiquinol-8 → Ubiquinone-8 + Succinate  (cytosol)

19. Fumarase, EC 4.2.1.2
   Fumarate + Water ⇌ L-malate  (cytosol)
   Genes: A4C44_RS12700 or A4C44_RS20045 or A4C44_RS25365 or A4C44_RS12705

20. (S)-Malate:FAD oxidoreductase, irreversible
   Flavin adenine dinucleotide oxidized + L-malate → Flavin adenine dinucleotide reduced + Oxaloacetate  (cytosol)
   Genes: A4C44_RS08345

21. Malate dehydrogenase (ubiquinone 8 as acceptor), EC 1.1.5.4
   L-malate + Ubiquinone-8 → Oxaloacetate + Ubiquinol-8  (cytosol)
   Genes: A4C44_RS08345

22. malic enzyme (NAD), EC 1.1.1.38
   L-malate + Nicotinamide adenine dinucleotide → Carbon dioxide + Nicotinamide adenine dinucleotide - reduced + Pyruvate  (cytosol)
   Genes: A4C44_RS13960

23. Citrate Lyase, EC 4.1.3.6
   Citrate → Acetate + Oxaloacetate  (cytosol)
   Genes: A4C44_RS20600 or A4C44_RS20605 or A4C44_RS20595

24. succinate dehyrdogenase, EC 1.3.99.1
   Flavin adenine dinucleotide reduced + Ubiquinone-8 ⇌ Flavin adenine dinucleotide oxidized + Ubiquinol-8  (cytosol)
   Genes: ((A4C44_RS25185 or A4C44_RS20085) and (A4C44_RS25180 or A4C44_RS20090)) or A4C44_RS20100 or A4C44_RS20095

Subsystem: Citric acid cycle